A KEGG organism pathway
Organism: Sphingomonas sp. FARSPH (Prokaryotes > Bacteria > Alphaproteobacteria > Sphingomonas)
Projected from a reference pathway through KEGG orthologs, so not all of it need apply to this organism.

Reactions:
- L-Glutamate => 2-Oxoglutarate. L-Glutamate + NAD+ + H2O <=> 2-Oxoglutarate + Ammonia + NADH + H+ (R00243, EC 1.4.1.2). Catalysed by glutamate dehydrogenase: DM480_05610.
- Taurine => 5-L-Glutamyl-taurine. (5-L-Glutamyl)-peptide + Taurine <=> Peptide + 5-L-Glutamyl-taurine (R01687, EC 2.3.2.2). Catalysed by gamma-glutamyltranspeptidase / glutathione hydrolase: ggt (DM480_10895).
- L-Alanine <=> Pyruvate. L-Alanine + NAD+ + H2O <=> Pyruvate + Ammonia + NADH + H+ (R00396, EC 1.4.1.1). Catalysed by alanine dehydrogenase: ald (DM480_01060).

The pathway described above: Taurine and hypotaurine metabolism - Sphingomonas sp. FARSPH
KEGG pathway sphf00430
Class: Metabolism > Metabolism of other amino acids
